Opt83333_1.gapfilled (migp11/consistency-analysis): Methylglyoxal Metabolism
Organism: an organism or community that the file does not name
4 reactions and 5 genes.

reaction | equation | compartment | EC | gene rule | PMID
rxn01053: (S)-lactaldehyde:NAD+ oxidoreductase | H2O + NAD + L-Lactaldehyde <-> L-Lactate + 2 H+ + NADH | cytosol | 1.2.1.-, 1.2.1.21, 1.2.1.22 | (peg.1403) or (peg.3522) | -
rxn00748: Glycerone-phosphate phospho-lyase | Glycerone-phosphate -> H+ + 2-Oxopropanal + Phosphate | cytosol | 4.2.3.3 | peg.948 | -
rxn01834: (R)-S-Lactoylglutathione methylglyoxal-lyase (isomerizing) | 2-Oxopropanal + GSH -> (R)-S-Lactoylglutathione | cytosol | 4.4.1.5 | peg.1637 | -
rxn01274: S-(2-Hydroxyacyl)glutathione hydrolase | H2O + (R)-S-Lactoylglutathione -> D-Lactate + GSH + H+ | cytosol | 3.1.2.6 | peg.207 | -

Genes: peg.1403, peg.3522, peg.207, peg.1637, peg.948